One subsystem of 1496.2550.PATRIC.KEGGprot.bhi (csbl/cdifficile_diet_interactions), a genome-scale metabolic model of an organism or community that the file does not name: 8 reactions and 17 genes.
The model file names no subsystems; reactions are grouped by the subsystem or pathway that their identifiers have in BiGG, VMH, KEGG or MetaCyc, so a group may be only a fragment of its pathway.
Identifiers like cdc:CD196_2758 are KEGG genes, often of other species, which seem to stand in for this genome's matching genes.

reaction | equation | compartment | EC | gene rule | PMID
Acetyl-Coa C-Acyltransferase, Putative / 3-Ketoacyl-Coa Thiolase, Putative | 2 Acetyl-CoA <-> CoA + Acetoacetyl-CoA | cytosol | 2.3.1.9 | cdc:CD196_2758 or cdc:CD196_2517 or cdf:CD630_10590 | -
Butanoyl-CoA:oxygen 2-oxidoreductase | FAD + Butyryl-CoA <-> Crotonyl-CoA + FADH2 | cytosol | 1.3.3.6, 1.3.8.1, 1.3.99.- | nth:Nther_1881 or psyt:DSAG12_01122 or ctc:CTC_01387 or acac:EYQ97_00785 or fnu:FN1424 or cdc:CD196_0931 | -
Probable Enoyl-Coa Hydratase/Isomerase | H2O + Crotonyl-CoA <-> (S)-3-Hydroxybutyryl-CoA | cytosol | 4.2.1.-, 4.2.1.17, 4.2.1.55 | cdc:CD196_0934 or pdc:CDIF630_00919 | -
primary_alcohol:NAD+ oxidoreductase | 1-Alcohol + NAD <-> RCHO + NADH + H+ | cytosol | 1.1.1.1, 1.1.1.71 | pfu:PF0075 or cdc:CD196_0353 or pdc:CDIF630_03291 or cdc:CD196_2753 or toc:Toce_0214 | -
Aldehyde:NAD+ oxidoreductase | H2O + NAD + RCHO <-> Fatty acid + NADH + 2 H+ | cytosol | 1.2.1.3, 1.2.1.5 | cdc:CD196_2070 | -
Lauroyl-CoA:(acceptor) 2,3-oxidoreductase | (2E)-Dodecenoyl-CoA + FADH2 -> Lauroyl-CoA + FAD | cytosol | 1.3.3.6, 1.3.99.-, 1.3.99.13 | psyt:DSAG12_01122 | -
Octanoyl-CoA:oxygen 2-oxidoreductase | (2E)-Octenoyl-CoA + FADH2 -> Octanoyl-CoA + FAD | cytosol | 1.3.3.6, 1.3.99.-, 1.3.99.13 | psyt:DSAG12_01122 | -
Decanoyl-CoA:(acceptor) 2,3-oxidoreductase | (2E)-Decenoyl-CoA + FADH2 -> Decanoyl-CoA + FAD | cytosol | 1.3.3.6, 1.3.99.-, 1.3.99.13 | psyt:DSAG12_01122 | -

Genes: cdc:CD196_2758, cdc:CD196_2517, cdf:CD630_10590, nth:Nther_1881, psyt:DSAG12_01122, ctc:CTC_01387, acac:EYQ97_00785, fnu:FN1424, cdc:CD196_0931, pfu:PF0075, cdc:CD196_0353, pdc:CDIF630_03291, cdc:CD196_2753, toc:Toce_0214, cdc:CD196_0934, pdc:CDIF630_00919, cdc:CD196_2070

Subsystem: Fatty Acid Degradation